KBase model GCF_000019945.1: Amino sugar and nucleotide sugar metabolism
Organism: Methylorubrum populi BJ001
11 reactions and 15 genes.
The model file names no subsystems; reactions are grouped by the subsystem or pathway that their identifiers have in BiGG, VMH, KEGG or MetaCyc, so a group may be only a fragment of its pathway.

1. CDPglucose 4,6-hydro-lyase (rxn01750_c0), EC 4.2.1.45
   CDP-glucose -> H2O + CDP-4-dehydro-6-deoxy-D-glucose  (cytosol)
   Genes: rfbG [MPOP_RS03880]

2. N-Acetyl-D-glucosamine-6-phosphate amidohydrolase (rxn01484_c0), EC 3.5.1.25
   H2O + N-Acetyl-D-glucosamine 6-phosphate <-> Acetate + D-Glucosamine phosphate  (cytosol)
   Genes: nagA [MPOP_RS23935]

3. D-glucosamine-6-phosphate aminohydrolase (ketol isomerizing) (rxn00552_c0), EC 3.5.99.6
   H2O + D-Glucosamine phosphate -> NH3 + D-fructose-6-phosphate  (cytosol)
   Genes: MPOP_RS23940

4. D-Glucosamine 1-phosphate 1,6-phosphomutase (rxn01485_c0), EC 5.4.2.10
   D-Glucosamine1-phosphate <-> D-Glucosamine phosphate  (cytosol)
   Genes: MPOP_RS17660 and MPOP_RS22765 and glmM [MPOP_RS26610]

5. UDP-N-acetylmuramate:NADP+ oxidoreductase (rxn02285_c0), EC 1.1.1.158, 1.3.1.98
   NADP + UDP-MurNAc <-> NADPH + H+ + UDP-N-acetylglucosamine enolpyruvate  (cytosol)
   Genes: murB [MPOP_RS15550]

6. Phosphoenolpyruvate:UDP-N-acetyl-D-glucosamine 1-carboxyvinyl-transferase (rxn00461_c0), EC 2.5.1.7
   UDP-N-acetylglucosamine + Phosphoenolpyruvate <-> Phosphate + UDP-N-acetylglucosamine enolpyruvate  (cytosol)
   Genes: murA [MPOP_RS09700]

7. Acetyl-CoA:D-glucosamine-1-phosphate N-acetyltransferase (rxn03638_c0), EC 2.3.1.157
   Acetyl-CoA + D-Glucosamine1-phosphate -> CoA + H+ + N-Acetyl-D-glucosamine1-phosphate  (cytosol)
   Genes: glmU [MPOP_RS22920]

8. UTP:N-acetyl-alpha-D-glucosamine-1-phosphate uridylyltransferase (rxn00293_c0), EC 2.7.7.23
   UTP + N-Acetyl-D-glucosamine1-phosphate <-> PPi + UDP-N-acetylglucosamine  (cytosol)
   Genes: glmU [MPOP_RS22920]

9. UDP-N-acetyl-D-glucosamine 2-epimerase (rxn00292_c0), EC 3.2.1.183, 5.1.3.14
   H2O + UDP-N-acetylglucosamine -> UDP + N-Acetyl-D-mannosamine  (cytosol)
   Genes: MPOP_RS21515

10. UDP-N-acetyl-D-glucosamine 4-epimerase (rxn00295_c0), EC 5.1.3.2, 5.1.3.7
   UDP-N-acetylglucosamine <-> UDP-N-acetyl-D-galactosamine  (cytosol)
   Genes: MPOP_RS09965 and MPOP_RS23080 and MPOP_RS06150 and MPOP_RS03895 and galE [MPOP_RS17265]

11. UDP-N-acetyl-D-glucosamine 2-epimerase (rxn00297_c0), EC 5.1.3.14
   UDP-N-acetylglucosamine <-> UDP-N-acetyl-D-mannosamine  (cytosol)
   Genes: MPOP_RS21515